Glycine and Serine Metabolism in Escherichia coli str. K-12 substr. MG1655
Subsystem of m9-EX_glc__D_e10.0-deletion_crpContext_Model (extrevaro/e-merlin), a genome-scale metabolic model of Escherichia coli str. K-12 substr. MG1655. It holds 11 reactions and 13 genes.
The model file names no subsystems; reactions are grouped by the subsystem or pathway that their identifiers have in BiGG, VMH, KEGG or MetaCyc, so a group may be only a fragment of its pathway.

- ATP C10H12N5O13P3 + (R)-Glycerate → D-Glycerate 2-phosphate + ADP C10H12N5O10P2 + H+ in the cytosol. Glycerate kinase (EC 2.7.1.165, 2.7.1.31), encoded by garK [b3124].
- N-Methyltryptophan + H2O + O2 → Formaldehyde + Hydrogen peroxide + L-Tryptophan in the cytosol. N-methyltryptophan oxidase (EC 1.5.3.2), encoded by solA [b1059].
- 3-Phospho-D-glycerate + NAD+ → 3-Phosphohydroxypyruvate + H+ + NADH in the cytosol. Phosphoglycerate dehydrogenase (EC 1.1.1.95), encoded by serA [b2913].
- 3-Phosphohydroxypyruvate + L-Glutamate → 2-Oxoglutarate + O-Phospho-L-serine in the cytosol. Phosphoserine transaminase (EC 2.6.1.52), encoded by serC [b0907].
- H2O + O-Phospho-L-serine → Phosphate + L-Serine in the cytosol. Phosphoserine phosphatase (L-serine) (EC 3.1.3.3), encoded by serB [b4388].
- L-Serine + 5,6,7,8-Tetrahydrofolate ⇌ Glycine + H2O + 5,10-Methylenetetrahydrofolate in the cytosol. Glycine hydroxymethyltransferase, reversible (EC 2.1.2.1), encoded by glyA [b2551].
- Acetyl-CoA + Glycine ⇌ L-2-Amino-3-oxobutanoate + CoA in the cytosol. Glycine C-acetyltransferase (EC 2.3.1.29, 2.3.1.37), encoded by kbl [b3617].
- L-Serine → Ammonium + Pyruvate in the cytosol. L-serine deaminase (EC 4.3.1.15, 4.3.1.17, 4.3.1.19), encoded by sdaA [b1814] or sdaB [b2797] or tnaA [b3708] or tdcG [b4471].
- H2O + O2 + Sarcosine C3H7NO2 → Formaldehyde + Glycine + Hydrogen peroxide in the cytosol. Sarcosine oxidase (EC 1.5.3.1), encoded by solA [b1059].
- D-Serine → Ammonium + Pyruvate in the cytosol. D-serine deaminase (EC 4.3.1.18), encoded by dsdA [b2366].
- NAD+ + L-Threonine → L-2-Amino-3-oxobutanoate + H+ + NADH in the cytosol. L-threonine dehydrogenase (EC 1.1.1.103), encoded by tdh [b3616].

Genes: glyA, kbl, garK, solA, serA, serC, serB, dsdA, sdaA, sdaB, tnaA, tdcG, tdh